One subsystem of SRR9275132.asm1 (Gibbons-Lab/2021_microbiome_course_data), a genome-scale metabolic model of an organism or community that the file does not name: 12 reactions and 9 genes.
The model file names no subsystems; reactions are grouped by the subsystem or pathway that their identifiers have in BiGG, VMH, KEGG or MetaCyc, so a group may be only a fragment of its pathway.

reaction | equation | compartment | EC | gene rule | PMID
Murein D,D-carboxypeptidase (murein5p3p) (periplasm) | H2O + Two linked disacharide pentapeptide and tripeptide murein units (uncrosslinked, middle of chain) -> D-Alanine + Two linked disacharide tetrapeptide and tripeptide murein units (uncrosslinked, middle of chain) | periplasm | 3.4.16.4 | k141_499_3 | -
Murein polymerizing transglycosylase | 2 Undecaprenyl-diphospho-N-acetylmuramoyl-(N-acetylglucosamine)-L-ala-D-glu-meso-2,6-diaminopimeloyl-D-ala-D-ala [cytosol] -> 2 H+ [cytosol] + Two linked disacharide pentapeptide murein units (uncrosslinked, middle of chain) [periplasm] + 2 Undecaprenyl diphosphate [cytosol] | several | - | k141_202_1 or k141_631_13 or k141_836_1 or (k141_631_13 and k141_836_1) or (k141_631_13 and k141_968_3) or (k141_518_61 and k141_631_13 and k141_968_3) or (k141_631_13 and k141_686_15 and k141_968_3) or (k141_631_13 and k141_836_1 and k141_968_3) | -
Murein crosslinking transpeptidase 1A:(A2pm->D-ala) (periplasm) | Two linked disacharide pentapeptide murein units (uncrosslinked, middle of chain) -> D-Alanine + Two disacharide linked murein units, pentapeptide crosslinked tetrapeptide (A2pm->D-ala) (middle of chain) | periplasm | - | k141_202_1 or k141_518_61 or k141_617_6 or k141_836_1 or k141_847_157 or (k141_202_1 and k141_617_6 and k141_836_1) | -
Murein D,D-carboxypeptidase (murein5px4p) (periplasm) | H2O + Two disacharide linked murein units, pentapeptide crosslinked tetrapeptide (A2pm->D-ala) (middle of chain) -> D-Alanine + Two disacharide linked murein units, tetrapeptide corsslinked tetrapeptide (A2pm->D-ala) (middle of chain) | periplasm | 3.4.16.4 | k141_499_3 | -
Murein L,D-carboxypeptidase (murein5px4p) (periplasm) | H2O + Two disacharide linked murein units, pentapeptide crosslinked tetrapeptide (A2pm->D-ala) (middle of chain) -> D-Alanyl-D-alanine + Two disacharide linked murein units, tripeptide crosslinked tetrapeptide (A2pm->D-ala) (middle of chain) | periplasm | 3.4.17.13 | - | -
Murein crosslinking transpeptidase 1B:(A2pm->A2pm) (periplasm) | Two linked disacharide pentapeptide murein units (uncrosslinked, middle of chain) -> D-Alanyl-D-alanine + Two disacharide linked murein units, pentapeptide corsslinked tripeptide (A2pm->A2pm) (middle of chain) | periplasm | - | k141_518_61 or k141_836_1 or k141_847_157 | -
Murein L,D-carboxypeptidase (murein5px3p) (periplasm) | H2O + Two disacharide linked murein units, pentapeptide corsslinked tripeptide (A2pm->A2pm) (middle of chain) -> D-Alanyl-D-alanine + Two disacharide linked murein units, tripeptide crosslinked tripeptide (A2pm->A2pm) (middle of chain) | periplasm | 3.4.17.13 | - | -
Murein D,D-carboxypeptidase (murein5p5p) (periplasm) | H2O + Two linked disacharide pentapeptide murein units (uncrosslinked, middle of chain) -> D-Alanine + Two linked disacharide pentapeptide and tetrapeptide murein units (uncrosslinked, middle of chain) | periplasm | 3.4.16.4 | k141_499_3 | -
Murein D,D-carboxypeptidase (murein5p4p) (periplasm) | H2O + Two linked disacharide pentapeptide and tetrapeptide murein units (uncrosslinked, middle of chain) -> D-Alanine + Two linked disacharide tetrapeptide murein units (uncrosslinked, middle of chain) | periplasm | 3.4.16.4 | k141_499_3 | -
Murein polymerizing transglycosylase 2 (three linked units) | Two linked disacharide pentapeptide murein units (uncrosslinked, middle of chain) [periplasm] + Undecaprenyl-diphospho-N-acetylmuramoyl-(N-acetylglucosamine)-L-ala-D-glu-meso-2,6-diaminopimeloyl-D-ala-D-ala [cytosol] -> H+ [cytosol] + Three linked disacharide pentapeptide murein units (uncrosslinked, middle of chain) [periplasm] + Undecaprenyl diphosphate [cytosol] | several | - | k141_631_13 or k141_836_1 or (k141_631_13 and k141_836_1) or (k141_631_13 and k141_968_3) or (k141_518_61 and k141_631_13 and k141_968_3) or (k141_631_13 and k141_686_15 and k141_968_3) or (k141_631_13 and k141_836_1 and k141_968_3) | -
Murein crosslinking transpeptidase 1A:(A2pm->D-ala) (periplasm) | Three linked disacharide pentapeptide murein units (uncrosslinked, middle of chain) -> 2 D-Alanine + Three disacharide linked murein units (pentapeptide crosslinked tetrapeptide (A2pm->D-ala) tetrapeptide corsslinked tetrapeptide (A2pm->D-ala)) (middle of chain) | periplasm | - | k141_202_1 or k141_518_61 or k141_617_6 or k141_836_1 or k141_847_157 or (k141_202_1 and k141_617_6 and k141_836_1) | -
Murein D,D-carboxypeptidase (murein5px4px4p) (periplasm) | H2O + Three disacharide linked murein units (pentapeptide crosslinked tetrapeptide (A2pm->D-ala) tetrapeptide corsslinked tetrapeptide (A2pm->D-ala)) (middle of chain) -> D-Alanine + Three disacharide linked murein units (tetrapeptide crosslinked tetrapeptide (A2pm->D-ala) & tetrapeptide corsslinked tetrapeptide (A2pm->D-ala)) (middle of chain) | periplasm | 3.4.16.4 | k141_499_3 | -

Subsystem: Murein Biosynthesis